Pentose phosphate pathway in Latilactobacillus curvatus
Subsystem of Latilactobacillus_curvatus_ELA204096_testmultiplegenomes (TheMEMOLab/SalmonMicrobialGenomeAtlas_SMGA), a genome-scale metabolic model of Latilactobacillus curvatus. It holds 14 reactions and 12 genes.

- ATP + 2-deoxy-D-ribose → 2-deoxy-D-ribose 5-phosphate(2-) + ADP + H+ in the cytosol. Deoxyribokinase (EC 2.7.1.15), encoded by Latilactobacillus_curvatus_ELA204096__testmultiplegenomes.RAST.CDS.1182.
- D-Glucose 6-phosphate + NADP+ ⇌ 6-phospho-D-glucono-1,5-lactone + H+ + NADPH in the cytosol. Glucose 6-Phosphate Dehydrogenase (EC 1.1.1.363, 1.1.1.49), encoded by Latilactobacillus_curvatus_ELA204096__testmultiplegenomes.RAST.CDS.434.
- 6-phospho-D-glucono-1,5-lactone + H2O → 6-Phospho-D-gluconate + H+ in the cytosol. 6-Phosphogluconolactonase (EC 3.1.1.31), encoded by Latilactobacillus_curvatus_ELA204096__testmultiplegenomes.RAST.CDS.404.
- 6-Phospho-D-gluconate + NADP+ → CO2 + NADPH + D-ribulose 5-phosphate(2-) in the cytosol. Phosphogluconate Dehydrogenase (EC 1.1.1.351, 1.1.1.44), encoded by (Latilactobacillus_curvatus_ELA204096__testmultiplegenomes.RAST.CDS.486 or Latilactobacillus_curvatus_ELA204096__testmultiplegenomes.RAST.CDS.153) or (Latilactobacillus_curvatus_ELA204096__testmultiplegenomes.RAST.CDS.486 or Latilactobacillus_curvatus_ELA204096__testmultiplegenomes.RAST.CDS.153).
- D-ribulose 5-phosphate(2-) ⇌ D-xylulose 5-phosphate(2-) in the cytosol. Ribulose 5-Phosphate 3-Epimerase (EC 5.1.3.1), encoded by Latilactobacillus_curvatus_ELA204096__testmultiplegenomes.RAST.CDS.1504.
- phosphate + D-xylulose 5-phosphate(2-) → Acetyl phosphate + Glyceraldehyde 3-phosphate + H2O in the cytosol. D-Xylulose 5-phosphate D-glyceraldehyde-3-phosphate-lyase, encoded by Latilactobacillus_curvatus_ELA204096__testmultiplegenomes.RAST.CDS.1074.
- Glyceraldehyde 3-phosphate + Sedoheptulose 7-phosphate ⇌ D-Erythrose 4-phosphate + D-Fructose 6-phosphate in the cytosol. Transaldolase (EC 2.2.1.2), no gene assigned.
- Sedoheptulose 1,7-bisphosphate ⇌ Dihydroxyacetone phosphate + D-Erythrose 4-phosphate in the cytosol. Sedoheptulose 1,7-bisphosphate D-glyceraldehyde-3-phosphate-lyase (EC 4.1.2, 4.1.2.13), encoded by Latilactobacillus_curvatus_ELA204096__testmultiplegenomes.RAST.CDS.1588.
- alpha-D-Ribose 5-phosphate ⇌ D-ribulose 5-phosphate(2-) in the cytosol. Ribose-5-Phosphate Isomerase (EC 5.3.1.6), encoded by Latilactobacillus_curvatus_ELA204096__testmultiplegenomes.RAST.CDS.466.
- 6-Phospho-D-gluconate + NAD+ → CO2 + NADH + D-ribulose 5-phosphate(2-) in the cytosol. phosphogluconate dehydrogenase, NAD-dependent, encoded by Latilactobacillus_curvatus_ELA204096__testmultiplegenomes.RAST.CDS.153 or Latilactobacillus_curvatus_ELA204096__testmultiplegenomes.RAST.CDS.486.
- ATP + D-gluconate → 6-Phospho-D-gluconate + ADP + H+ in the cytosol. gluconokinase (EC 2.7.1.12), encoded by Latilactobacillus_curvatus_ELA204096__testmultiplegenomes.RAST.CDS.485.
- ATP + Sedoheptulose 7-phosphate → ADP + H+ + Sedoheptulose 1,7-bisphosphate in the cytosol. ATPSedoheptulose 7-phosphate 1-phosphotransferase (EC 2.7.1, 2.7.1.11), encoded by Latilactobacillus_curvatus_ELA204096__testmultiplegenomes.RAST.CDS.197.
- ATP + D-ribose → ADP + H+ + alpha-D-Ribose 5-phosphate in the cytosol. Ribokinase (EC 2.7.1.15), encoded by Latilactobacillus_curvatus_ELA204096__testmultiplegenomes.RAST.CDS.1182.
- ATP + alpha-D-Ribose 5-phosphate ⇌ AMP + H+ + 5-Phospho-alpha-D-ribose 1-diphosphate in the cytosol. Phosphoribosylpyrophosphate Synthetase (EC 2.7.6.1), encoded by Latilactobacillus_curvatus_ELA204096__testmultiplegenomes.RAST.CDS.583.

Genes: Latilactobacillus_curvatus_ELA204096__testmultiplegenomes.RAST.CDS.1182, Latilactobacillus_curvatus_ELA204096__testmultiplegenomes.RAST.CDS.1588, Latilactobacillus_curvatus_ELA204096__testmultiplegenomes.RAST.CDS.434, Latilactobacillus_curvatus_ELA204096__testmultiplegenomes.RAST.CDS.486, Latilactobacillus_curvatus_ELA204096__testmultiplegenomes.RAST.CDS.153, Latilactobacillus_curvatus_ELA204096__testmultiplegenomes.RAST.CDS.485, Latilactobacillus_curvatus_ELA204096__testmultiplegenomes.RAST.CDS.197, Latilactobacillus_curvatus_ELA204096__testmultiplegenomes.RAST.CDS.404, Latilactobacillus_curvatus_ELA204096__testmultiplegenomes.RAST.CDS.583, Latilactobacillus_curvatus_ELA204096__testmultiplegenomes.RAST.CDS.1504, Latilactobacillus_curvatus_ELA204096__testmultiplegenomes.RAST.CDS.466, Latilactobacillus_curvatus_ELA204096__testmultiplegenomes.RAST.CDS.1074